Model Exported from COBRA Toolbox (emilpaulitz/PCM): Chlorocyclohexane and chlorobenzene degradation
Organism: an organism or community that the file does not name
3 reactions and 4 genes.

- NAD+ + 3,6-Dichloro-cis-1,2-dihydroxycyclohexa-3,5-diene -> NADH + H+, proton + 3,6-Dichlorocatechol in the chloroplast. 3,6-dichloro-cis-1,2-dihydroxycyclohexa-3,5-diene:NAD+ oxidoreductase (EC 1.3.1.119), encoded by lcl_NC_039358.1_prot_XP_026395269.1_2400 or lcl_NC_039363.1_prot_XP_026393748.1_3847. Evidence and GPR from Uniprot or BRENDA
- NADPH + O2, oxygen + H+, proton + 2,4-Dichlorophenol -> H2O, water + NADP+ + 3,5-Dichlorocatechol in the chloroplast. 2,4-dichlorophenol,NADPH:oxygen oxidoreductase(6-hydroxylating) (EC 1.14.13.20), encoded by Potri.008G178400. Evidence and GPR from Uniprot or BRENDA
- H2O, water + trans-4-Carboxymethylenebut-2-en-4-olide -> 2-Maleylacetate in the chloroplast. 4-carboxymethylenebut-2-en-4-olide lactonohydrolase (EC 3.1.1.45), encoded by Potri.008G201400. Evidence and GPR from Uniprot or BRENDA